Glyoxylate and dicarboxylate metabolism in Firmicutes bacterium CAG:65 / [Clostridium] sp. 2789STDY5608883 (metagenomic species pangenome msp_0055)
Subsystem of Gut microbiome atlas model msp_0055, a genome-scale metabolic model of Firmicutes bacterium CAG:65 / [Clostridium] sp. 2789STDY5608883 (metagenomic species pangenome msp_0055). It holds 12 reactions.
The model file names no subsystems; reactions are grouped by the subsystem or pathway that their identifiers have in BiGG, VMH, KEGG or MetaCyc, so a group may be only a fragment of its pathway.

1. (R,R)-Tartrate hydro-lyase, EC 4.2.1.32, 4.2.1.81
   Tartrate => H2O + Oxaloacetate  (cytosol)

2. 4-Hydroxy-2-oxoglutarate glyoxylate-lyase, EC 4.1.3.16, 4.1.1.3, 4.1.2.14
   4-Hydroxy-2-oxoglutarate => Pyruvate + Glyoxalate  (cytosol)

3. Glycolate:NADP+ oxidoreductase, EC 1.1.1.79, 1.1.1.26
   NADPH + Glyoxalate + H+ => NADP + Glycolate  (cytosol)

4. (S)-2-Hydroxy-acid:oxygen 2-oxidoreductase, EC 1.1.3.15
   O2 + Glycolate => H2O2 + Glyoxalate  (cytosol)

5. Glycolate:NAD+ oxidoreductase, EC 1.1.1.26, 1.1.1.29
   NADH + Glyoxalate + H+ => NAD + Glycolate  (cytosol)

6. Formate:NAD+ oxidoreductase, EC 1.2.1.2
   NAD + Formate => NADH + CO2  (cytosol)

7. 2-Phosphoglycolate phosphohydrolase, EC 3.1.3.18
   H2O + 2-Phosphoglycolate => Phosphate + H+ + Glycolate  (cytosol)

8. Glycol:NAD+ oxidoreductase, EC 1.1.1.77
   NAD + 1,2-Ethanediol <=> NADH + H+ + Glycolaldehyde  (cytosol)

9. glycolaldehyde:NAD+ oxidoreductase, EC 1.2.1.21
   H2O + NAD + Glycolaldehyde => NADH + 2 H+ + Glycolate  (cytosol)

10. (R)-3-Hydroxybutanoyl-CoA:NADP+ oxidoreductase, EC 1.1.1.36
   NADPH + H+ + Acetoacetyl-CoA => NADP + (R)-3-Hydroxybutanoyl-CoA  (cytosol)

11. (3R)-3-Hydroxybutanoyl-CoA hydro-lyase, EC 4.2.1.55
   (R)-3-Hydroxybutanoyl-CoA <=> H2O + Crotonyl-CoA  (cytosol)

12. L-Glutamate:ferredoxin oxidoreductase (transaminating), EC 1.4.7.1
   2-Oxoglutarate + L-Glutamine + 2 H+ + 2 Reducedferredoxin => 2 L-Glutamate + 2 Oxidizedferredoxin  (cytosol)